One subsystem of Path2Models BMID000000141865, a genome-scale metabolic model of Hahella chejuensis (strain KCTC 2396): 13 reactions and 15 genes.
The model assigns no subsystems; reactions are grouped by the KEGG pathway of their KEGG reaction, so a group may be only a fragment of its pathway. Arrows are two-way because the pipeline did not curate directions.

1. alpha-D-Glucose 1-phosphate 1,6-phosphomutase, EC 5.4.2.10, 5.4.2.2, 5.4.2.5, 5.4.2.6, 5.4.2.8
   alpha-D-glucose 6-phosphate(2-) ⇌ alpha-D-glucose 1-phosphate(2-)  (intracellular)
   Genes: HCH_01025 or HCH_06439 or MetaCyc_GHAL_986_MONOMER

2. UTP:alpha-D-glucose-1-phosphate uridylyltransferase, EC 2.7.7.9
   H(+) + diphosphate(3-) + UDP-D-glucose(2-) ⇌ H(+) + UTP (3-) + alpha-D-glucose 1-phosphate(2-)  (intracellular)
   Genes: HCH_04897 or MetaCyc_GHAL_4713_MONOMER

3. UDP-glucose:alpha-D-galactose-1-phosphate uridylyltransferase, EC 2.7.7.12
   alpha-D-galactose 1-phosphate(2-) + UDP-D-glucose(2-) ⇌ alpha-D-glucose 1-phosphate(2-) + UDP-alpha-D-galactose  (intracellular)

4. UDP-glucose 4-epimerase, EC 5.1.3.2
   UDP-D-glucose(2-) ⇌ UDP-alpha-D-galactose  (intracellular)
   Genes: HCH_02234 or HCH_02751 or HCH_04939 or MetaCyc_GHAL_4756_MONOMER

5. UDP-D-galactopyranose furanomutase, EC 5.4.99.9
   UDP-alpha-D-galactose ⇌ UDP-alpha-D-galactofuranose  (intracellular)

6. UTP:D-Tagatose 6-phosphate 1-phosphotransferase, EC 2.7.1.11
   2 H(+) + D-tagatose 1,6-bisphosphate + UDP ⇌ UTP (3-) + D-tagatofuranose 6-phosphate(2-)  (intracellular)
   Genes: HCH_05798

7. ATP:D-tagatose-6-phosphate 1-phosphotransferase, EC 2.7.1.11, 2.7.1.144, 2.7.1.145, 2.7.1.56
   H(+) + D-tagatose 1,6-bisphosphate + ADP ⇌ ATP + D-tagatofuranose 6-phosphate(2-)  (intracellular)
   Genes: HCH_05798

8. CTP:D-Tagatose 6-phosphate 1-phosphotransferase, EC 2.7.1.11
   2 H(+) + D-tagatose 1,6-bisphosphate + CDP ⇌ CTP(3-) + D-tagatofuranose 6-phosphate(2-)  (intracellular)
   Genes: HCH_05798

9. ITP:D-Tagatose 6-phosphate 1-phosphotransferase, EC 2.7.1.11
   2 H(+) + D-tagatose 1,6-bisphosphate + IDP ⇌ ITP(3-) + D-tagatofuranose 6-phosphate(2-)  (intracellular)
   Genes: HCH_05798

10. ATP:alpha-D-glucose 6-phosphotransferase, EC 2.7.1.1, 2.7.1.2
   H(+) + alpha-D-glucose 6-phosphate(2-) + ADP ⇌ ATP + alpha-D-glucose  (intracellular)
   Genes: HCH_00434

11. alpha-D-Glucose 6-phosphate phosphohydrolase, EC 3.1.3.9
   H2O + alpha-D-glucose 6-phosphate(2-) ⇌ phosphate + alpha-D-glucose  (intracellular)
   Genes: HCH_00434

12. sucrose glucohydrolase, EC 3.2.1.10, 3.2.1.20, 3.2.1.26, 3.2.1.48
   sucrose + H2O ⇌ beta-D-fructofuranose + D-glucopyranose  (intracellular)
   Genes: HCH_00205 or HCH_00480 or HCH_04150

13. N-acetyl-D-galactosamine 6-phosphate amidohydrolase, EC 3.5.1.25
   H2O + N-acetyl-D-galactosamine 6-phosphate ⇌ acetate + D-galactosamine 6-phosphate  (intracellular)
   Genes: MetaCyc_GHAL_6757_MONOMER

Genes: HCH_01025, HCH_06439, MetaCyc_GHAL_986_MONOMER, HCH_00434, HCH_04897, MetaCyc_GHAL_4713_MONOMER, HCH_05798, HCH_00205, HCH_00480, HCH_04150, HCH_02234, HCH_02751, HCH_04939, MetaCyc_GHAL_4756_MONOMER, MetaCyc_GHAL_6757_MONOMER

Subsystem: Galactose metabolism